Galactose metabolism in Corynebacterium terpenotabidum Y-11
Subsystem of KBase model GCF_000418365.1, a genome-scale metabolic model of Corynebacterium terpenotabidum Y-11. It holds 3 reactions and 4 genes.
The model file names no subsystems; reactions are grouped by the subsystem or pathway that their identifiers have in BiGG, VMH, KEGG or MetaCyc, so a group may be only a fragment of its pathway.

reaction | equation | compartment | EC | gene rule | PMID
ATP:D-tagatose-6-phosphate 1-phosphotransferase | ATP + D-Tagatose 6-phosphate <=> ADP + H+ + D-Tagatose 1,6-biphosphate | cytosol | 2.7.1.11, 2.7.1.144, 2.7.1.56 | A606_RS08755 or A606_RS07450 | -
UDPglucose 4-epimerase | UDP-glucose <=> UDP-galactose | cytosol | 5.1.3.2 | A606_RS06515 | -
UDP-D-galactopyranose furanomutase | UDP-galactose <=> UDP-D-galacto-1,4-furanose | cytosol | 5.4.99.9 | A606_RS00985 | -

Genes: A606_RS08755, A606_RS07450, A606_RS06515, A606_RS00985